Genome-scale metabolic model for hepatocytes, iHepatocytes2322 (RyanYip-Kat/scCompass): Terpenoid backbone biosynthesis
Organism: an organism or community that the file does not name
16 reactions.

1. HMR_1573, EC 2.3.3.10
   acetoacetyl-CoA + acetyl-CoA + H2O -> CoA + HMG-CoA  (mitochondrion)

2. HMR_6901, EC 2.5.1.91
   farnesyl-PP + 7 isopentenyl-pPP -> all-trans-decaprenyl-diphosphate + 7 PPi  (cytosol)

3. HMR_6903, EC 2.5.1.39
   4-hydroxybenzoate + all-trans-decaprenyl-diphosphate -> 3-decaprenyl-4-hydroxybenzoate + PPi  (mitochondrion)

4. HMR_6904, EC 1.14.13.-
   3-decaprenyl-4-hydroxybenzoate + H+ + NADPH + O2 -> 3,4-dihydroxy-5-all-trans-decaprenylbenzoate + H2O + NADP+  (mitochondrion)

5. HMR_6905, EC 2.1.1.114
   3,4-dihydroxy-5-all-trans-decaprenylbenzoate + SAM -> 3-methoxy-4-hydroxy-5-all-trans-decaprenylbenzoate + SAH  (mitochondrion)

6. HMR_6906, EC 4.1.1.-
   3-methoxy-4-hydroxy-5-all-trans-decaprenylbenzoate -> 2-methoxy-6-(all-trans-decaprenyl)phenol + CO2  (mitochondrion)

7. HMR 6907, EC 1.14.13.-
   2-methoxy-6-(all-trans-decaprenyl)phenol + 3 H+ + NADPH + O2 -> 2-methoxy-6-all trans-decaprenyl-2-methoxy-1,4-benzoquinol + H2O + NADP+  (mitochondrion)

8. 2-Methoxy-6-Polyprenyl-1, 4-Benzoquinol Methylase, EC 2.1.1.201
   2-methoxy-6-all trans-decaprenyl-2-methoxy-1,4-benzoquinol + SAM -> 6-methoxy-3-methyl-2-all-trans-decaprenyl-1,4-benzoquinol + SAH  (mitochondrion)

9. HMR 6909, EC 1.14.-.-
   6-methoxy-3-methyl-2-all-trans-decaprenyl-1,4-benzoquinol + H+ + NADPH + O2 -> 3-demethylubiquinol-10 + H2O + NADP+  (mitochondrion)

10. 3-Demethylubiquinol 3-O-Methyltransferase, EC 2.1.1.64
   3-demethylubiquinol-10 + SAM -> 2 H+ + SAH + ubiquinol  (mitochondrion)

11. HMR_7165
   cysteine -> [protein]-L-cysteine + H2O  (cytosol)

12. HMR_7166, EC 2.5.1.58
   [protein]-L-cysteine + farnesyl-PP -> PPi + S-farnesyl-protein  (cytosol)

13. HMR_7167, EC 3.4.22.-
   H2O + S-farnesyl-protein -> [protein C terminal]-S-farnesyl-L-cysteine  (cytosol)

14. HMR_7168, EC 2.1.1.100
   [protein C terminal]-S-farnesyl-L-cysteine + SAM -> [protein C terminal]-S-farnesyl-L-cysteine-methyl ester + SAH  (cytosol)

15. HMR_7169
   [protein C terminal]-S-farnesyl-L-cysteine-methyl ester + H2O -> farnesylcysteine  (cytosol)

16. HMR_7170, EC 1.8.3.5, 1.8.3.6
   farnesylcysteine + H2O + O2 -> 2-trans,6-trans-farnesal + cysteine + H2O2  (cytosol)